One subsystem of AGORA2 Escherichia coli MS 196 1, a genome-scale metabolic model of Escherichia coli MS 196 1, version 2.01: 31 reactions and 37 genes.

1. Glucosyltransferase IV, reversible, EC 2.4.1.-
   phosphate + Sucrose <-> D-Fructose + D-Glucose 1-phosphate  (cytosol)
   Genes: WP_000810500.1

2. 3-deoxy-D-manno-octulosonic-acid 8-phosphate synthease, reversible, EC 2.5.1.55
   D-Arabinose 5-phosphate + H2O + Phosphoenolpyruvate <-> 3-Deoxy-D-manno-octulosonate 8-phosphate + phosphate  (cytosol)
   Genes: HMPREF9551_RS0126575 or HMPREF9551_RS01870

3. 3-deoxy-manno-octulosonate-8-phosphatase, EC 3.1.3.45
   H2O + 3-Deoxy-D-manno-octulosonate 8-phosphate -> 3-Deoxy-D-manno-2-octulosonate + phosphate  (cytosol)
   Genes: HMPREF9551_RS11755

4. 3-deoxy-manno-octulosonate cytidylyltransferase, EC 2.7.7.38
   CTP + 3-Deoxy-D-manno-2-octulosonate -> CMP-3-deoxy-D-manno-octulosonate + Diphosphate  (cytosol)
   Genes: (HMPREF9551_RS21750 or WP_000030749.1 or HMPREF9551_RS17525 or WP_000011603.1) or (HMPREF9551_RS23585 or WP_000922446.1 or HMPREF9551_RS04725)

5. 3-deoxy-D-manno-octulosonic acid transferase, EC 2.4.99.13
   CMP-3-deoxy-D-manno-octulosonate + KDO-lipid IV(A) <-> CMP + H+ + KDO(2)-lipid IV(A)  (cytosol)

6. Endotoxin Synthesis (lauroyl transferase), EC 2.3.1.-
   Dodecanoyl-ACP (n-C12:0ACP) + KDO(2)-lipid IV(A) -> acyl carrier protein + KDO(2)-lipid IV(A) with laurate  (cytosol)
   Genes: HMPREF9551_RS15300 or HMPREF9551_RS02555 or HMPREF9551_RS00940

7. Endotoxin Synthesis (myristoyl transferase), EC 2.3.1.-
   KDO(2)-lipid IV(A) with laurate + Myristoyl-ACP (n-C14:0ACP) -> acyl carrier protein + KDO(2)-lipid (A)  (cytosol)

8. heptosyltransferase I (LPS core synthesis), EC 2.4.1.-
   ADP-L-glycero-D-manno-heptose + KDO(2)-lipid (A) -> ADP + H+ + heptosyl-kdo2-lipidA  (cytosol)
   Genes: HMPREF9551_RS05860

9. heptosyltransferase II (LPS core synthesis), EC 2.4.1.-
   ADP-L-glycero-D-manno-heptose + heptosyl-kdo2-lipidA -> ADP + H+ + heptosyl-heptosyl-kdo2-lipidA  (cytosol)
   Genes: HMPREF9551_RS05865

10. LPS heptose kinase I (LPS core synthesis), EC 2.7.1.166
   ATP + heptosyl-heptosyl-kdo2-lipidA -> ADP + H+ + phospho-heptosyl-heptosyl-kdo2-lipidA  (cytosol)
   Genes: HMPREF9551_RS05820

11. heptosyltransferase III (LPS core synthesis), EC 2.4.1.-
   ADP-L-glycero-D-manno-heptose + phospho-heptosyl-heptosyl-kdo2-lipidA -> ADP + H+ + heptosyl-phospho-heptosyl-heptosyl-kdo2-lipidA  (cytosol)
   Genes: HMPREF9551_RS05810

12. LPS heptose kinase II (LPS core synthesis), EC 2.7.1.167
   ATP + heptosyl-phospho-heptosyl-heptosyl-kdo2-lipidA -> ADP + H+ + phospho-heptosyl-phospho-heptosyl-heptosyl-kdo2-lipidA  (cytosol)
   Genes: HMPREF9551_RS05845

13. 3-deoxy-D-manno-octulosonic acid transferase III (LPS core biosynthesis), EC 2.4.99.12
   CMP-3-deoxy-D-manno-octulosonate + phospho-heptosyl-phospho-heptosyl-heptosyl-kdo2-lipidA -> CMP + H+ + kdo-phospho-heptosyl-phospho-heptosyl-heptosyl-kdo2-lipidA  (cytosol)
   Genes: HMPREF9551_RS05850

14. rhamnosyltransferase I (LPS core biosynthesis), EC 2.4.1.-
   dTDP-L-rhamnose + kdo-phospho-heptosyl-phospho-heptosyl-heptosyl-kdo2-lipidA -> dTDP + H+ + inner core oligosaccharide lipid A (E coli)  (cytosol)

15. glucosyltransferase I (LPS core synthesis), EC 2.4.1.-
   inner core oligosaccharide lipid A (E coli) + UDPglucose -> glucosyl-inner core oligosaccharide lipid A + H+ + UDP  (cytosol)
   Genes: HMPREF9551_RS05815

16. galactosyltransferase I (LPS core synthesis), EC 2.4.1.-
   glucosyl-inner core oligosaccharide lipid A + UDPglucose -> galactosyl-glucosyl-inner core oligosaccharide lipid A + H+ + UDP  (cytosol)
   Genes: HMPREF9551_RS05830

17. glucosyltransferase II (LPS core synthesis), EC 2.4.1.-
   galactosyl-glucosyl-inner core oligosaccharide lipid A + UDPglucose -> glucosyl-galactosyl-glucosyl-inner core oligosaccharide lipid A + H+ + UDP  (cytosol)
   Genes: HMPREF9551_RS05825

18. glucosyltransferase III (LPS core synthesis), EC 2.4.1.-
   glucosyl-galactosyl-glucosyl-inner core oligosaccharide lipid A + UDPglucose -> glucosyl-glucosyl-galactosyl-glucosyl-inner core oligosaccharide lipid A + H+ + UDP  (cytosol)

19. heptosyltransferase IV (LPS core synthesis), EC 2.4.1.56
   ADP-L-glycero-D-manno-heptose + glucosyl-glucosyl-galactosyl-glucosyl-inner core oligosaccharide lipid A -> ADP + core oligosaccharide lipid A + H+  (cytosol)
   Genes: HMPREF9551_RS0125920

20. 3-deoxy-D-manno-octulosonic acid transferase, EC 2.4.99.12
   CMP-3-deoxy-D-manno-octulosonate + 2,3,23-Tetrakis(beta-hydroxymyristoyl)-D-glucosaminyl-1,6-beta-D-glucosamine 1,4-bisphosphate -> CMP + H+ + KDO-lipid IV(A)  (cytosol)

21. sedoheptulose 7-phosphate isomerase (reversible), EC 5.3.1.-
   Sedoheptulose 7-phosphate <-> D-Glycero-D-manno-heptose 7-phosphate  (cytosol)

22. D-glycero-D-manno-heptose 7-phosphate kinase, EC 2.7.1.167, 2.7.7.70
   ATP + D-Glycero-D-manno-heptose 7-phosphate -> ADP + D-Glycero-D-manno-heptose 1,7-bisphosphate + H+  (cytosol)

23. D-glycero-D-manno-heptose 1,7-bisphosphate phosphatase, EC 3.1.3.82, 3.1.3.83
   D-Glycero-D-manno-heptose 1,7-bisphosphate + H2O -> D-Glycero-D-manno-heptose 1-phosphate + phosphate  (cytosol)
   Genes: HMPREF9551_RS04590 or WP_001336489.1

24. D-glycero-D-manno-hepose 1-phosphate adenyltransferase, EC 2.7.1.167, 2.7.7.70
   ATP + D-Glycero-D-manno-heptose 1-phosphate + H+ -> ADP-D-glycero-D-manno-heptose + Diphosphate  (cytosol)

25. ADP-D-glycero-D-manno-heptose epimerase, EC 5.1.3.20
   ADP-D-glycero-D-manno-heptose -> ADP-L-glycero-D-manno-heptose  (cytosol)
   Genes: HMPREF9551_RS05870 or WP_001309184.1

26. dTDP-4-dehydrorhamnose reductase, reversible, EC 1.1.1.133
   dTDP-4-dehydro-6-deoxy-L-mannose(2-) + H+ + NADPH <-> dTDP-L-rhamnose + NADP+  (cytosol)

27. UDP-3-O-acetylglucosamine deacetylase, EC 3.5.1.108
   H2O + UDP-3-O-(3-hydroxytetradecanoyl)-N-acetylglucosamine -> Acetate + UDP-3-O-(3-hydroxytetradecanoyl)-D-glucosamine  (cytosol)
   Genes: WP_000595482.1 or HMPREF9551_RS05085

28. UDP-3-O-(3-hydroxymyristoyl)glucosamine acyltransferase, EC 2.3.1.191
   (R)-3-Hydroxytetradecanoyl-[acyl-carrier protein] + UDP-3-O-(3-hydroxytetradecanoyl)-D-glucosamine -> acyl carrier protein + H+ + UDP-2,3-bis(3-hydroxytetradecanoyl)glucosamine  (cytosol)
   Genes: HMPREF9551_RS04705

29. Lipid A disaccaride synthase, EC 2.4.1.182
   2,3-Bis(3-hydroxytetradecanoyl)-beta-D-glucosaminyl 1-phosphate + UDP-2,3-bis(3-hydroxytetradecanoyl)glucosamine -> H+ + Lipid A Disaccharide + UDP  (cytosol)
   Genes: HMPREF9551_RS04690 or WP_000139654.1

30. Tetraacyldisaccharide 4kinase, EC 2.7.1.130
   ATP + Lipid A Disaccharide -> ADP + H+ + 2,3,23-Tetrakis(beta-hydroxymyristoyl)-D-glucosaminyl-1,6-beta-D-glucosamine 1,4-bisphosphate  (cytosol)
   Genes: WP_000570539.1 or HMPREF9551_RS17540

31. UDP-sugar hydrolase, EC 3.6.1.45
   H2O + UDP-2,3-bis(3-hydroxytetradecanoyl)glucosamine -> 2 H+ + 2,3-Bis(3-hydroxytetradecanoyl)-beta-D-glucosaminyl 1-phosphate + UMP  (cytosol)
   Genes: WP_032295481.1 or HMPREF9551_RS0124840

Genes: HMPREF9551_RS05870, WP_001309184.1, HMPREF9551_RS15300, HMPREF9551_RS02555, HMPREF9551_RS00940, HMPREF9551_RS05830, HMPREF9551_RS05815, HMPREF9551_RS05825, WP_000810500.1, HMPREF9551_RS04590, WP_001336489.1, HMPREF9551_RS05820, HMPREF9551_RS05845, HMPREF9551_RS05860, HMPREF9551_RS05865, HMPREF9551_RS05810, HMPREF9551_RS0125920, HMPREF9551_RS21750, WP_000030749.1, HMPREF9551_RS17525, WP_000011603.1, HMPREF9551_RS23585, WP_000922446.1, HMPREF9551_RS04725, HMPREF9551_RS11755, HMPREF9551_RS0126575, HMPREF9551_RS01870, HMPREF9551_RS04690, WP_000139654.1, HMPREF9551_RS05850, WP_000570539.1, HMPREF9551_RS17540, HMPREF9551_RS04705, WP_000595482.1, HMPREF9551_RS05085, WP_032295481.1, HMPREF9551_RS0124840

Subsystem: Lipopolysaccharide biosynthesis